iSynCJ816-glu (hongzhonglu/AlphaGEM): tRNA charging
Organism: an organism or community that the file does not name
19 reactions and 22 genes.
The model file names no subsystems; reactions are grouped by the subsystem or pathway that their identifiers have in BiGG, VMH, KEGG or MetaCyc, so a group may be only a fragment of its pathway.

reaction | equation | compartment | EC | gene rule | PMID
Threonyl-tRNA synthetase | ATP C10H12N5O13P3 + L-Threonine + TRNA(Thr) -> AMP C10H12N5O7P + Diphosphate + L-Threonyl-tRNA(Thr) | cytosol | 6.1.1.3 | SGL_RS15335 | -
Alanyl-tRNA synthetase | L-Alanine + ATP C10H12N5O13P3 + TRNA(Ala) -> L-Alanyl-tRNA(Ala) + AMP C10H12N5O7P + Diphosphate | cytosol | 6.1.1.7 | alaS [SGL_RS11990] | -
Asparaginyl-tRNA synthetase | L-Asparagine + ATP C10H12N5O13P3 + TRNA Asn C10H17O10PR2 -> AMP C10H12N5O7P + L-Asparaginyl-tRNA(Asn) + Diphosphate | cytosol | 6.1.1.22 | asnS [SGL_RS16775] | -
Phenylalanyl-tRNA synthetase | ATP C10H12N5O13P3 + L-Phenylalanine + TRNA(Phe) <-> AMP C10H12N5O7P + L-Phenylalanyl-tRNA(Phe) + Diphosphate | cytosol | 6.1.1.20 | SGL_RS14135 and SGL_RS11275 | -
Arginyl-tRNA synthetase | L-Arginine + ATP C10H12N5O13P3 + TRNA(Arg) -> AMP C10H12N5O7P + L-Arginyl-tRNA(Arg) + Diphosphate | cytosol | 6.1.1.19 | SGL_RS16720 | -
Leucyl-tRNA synthetase | ATP C10H12N5O13P3 + L-Leucine + TRNA(Leu) -> AMP C10H12N5O7P + L-Leucyl-tRNA(Leu) + Diphosphate | cytosol | 6.1.1.4 | leuS [SGL_RS05615] | -
Isoleucyl-tRNA synthetase | ATP C10H12N5O13P3 + L-Isoleucine + TRNA(Ile) -> AMP C10H12N5O7P + L-Isoleucyl-tRNA(Ile) + Diphosphate | cytosol | 6.1.1.5 | SGL_RS06865 | -
Prolyl-tRNA synthetase | ATP C10H12N5O13P3 + L-Proline + TRNA(Pro) -> AMP C10H12N5O7P + Diphosphate + L-Prolyl-tRNA(Pro) | cytosol | 6.1.1.15 | proS [SGL_RS09270] | -
Histidyl-tRNA synthetase | ATP C10H12N5O13P3 + L-Histidine + TRNA(His) -> AMP C10H12N5O7P + L-Histidyl-tRNA(His) + Diphosphate | cytosol | 6.1.1.21 | SGL_RS13330 | -
Glycyl-tRNA synthetase | ATP C10H12N5O13P3 + Glycine + TRNA(Gly) -> AMP C10H12N5O7P + Glycyl-tRNA(Gly) + Diphosphate | cytosol | 6.1.1.14 | glyS [SGL_RS13565] and glyQ [SGL_RS14290] | -
Valyl-tRNA synthetase | ATP C10H12N5O13P3 + TRNA(Val) + L-Valine -> AMP C10H12N5O7P + Diphosphate + L-Valyl-tRNA(Val) | cytosol | 6.1.1.9 | valS [SGL_RS16980] | -
Methionyl-tRNA synthetase | ATP C10H12N5O13P3 + L-Methionine + TRNA(Met) -> AMP C10H12N5O7P + L-Methionyl-tRNA (Met) + Diphosphate | cytosol | 6.1.1.10 | SGL_RS14365 | -
Methionyl-tRNA formyltransferase | 10-Formyltetrahydrofolate + L-Methionyl-tRNA (Met) -> N-Formylmethionyl-tRNA + H+ + 5,6,7,8-Tetrahydrofolate | cytosol | 2.1.2.9 | SGL_RS13995 | -
Cysteinyl-tRNA synthetase | ATP C10H12N5O13P3 + L-Cysteine + TRNA(Cys) -> AMP C10H12N5O7P + L-Cysteinyl-tRNA(Cys) + Diphosphate | cytosol | 6.1.1.16, 6.1.1.15 | cysS [SGL_RS11450] | -
Tyrosyl-tRNA synthetase | ATP C10H12N5O13P3 + TRNA(Tyr) + L-Tyrosine -> AMP C10H12N5O7P + Diphosphate + L-Tyrosyl-tRNA(Tyr) | cytosol | 6.1.1.1 | SGL_RS04920 or SGL_RS04935 | -
Lysyl-tRNA synthetase | ATP C10H12N5O13P3 + L-Lysine + TRNA(Lys) -> AMP C10H12N5O7P + L-Lysine-tRNA (Lys) + Diphosphate | cytosol | 6.1.1.6 | lysS [SGL_RS06545] | -
Seryl-tRNA synthetase | ATP C10H12N5O13P3 + L-Serine + TRNA(Ser) -> AMP C10H12N5O7P + Diphosphate + L-Seryl-tRNA(Ser) | cytosol | 6.1.1.11 | serS [SGL_RS05225] | -
Aspartyl-tRNA synthetase | L-Aspartate + ATP C10H12N5O13P3 + TRNA(Asp) -> AMP C10H12N5O7P + L-Aspartyl-tRNA(Asp) + Diphosphate | cytosol | 6.1.1.12, 6.1.1.23 | aspS [SGL_RS08775] | -
Tryptophanyl-tRNA synthetase | ATP C10H12N5O13P3 + TRNA(Trp) + L-Tryptophan -> AMP C10H12N5O7P + Diphosphate + L-Tryptophanyl-tRNA(Trp) | cytosol | 6.1.1.2 | trpS [SGL_RS07690] | -